Cardiolipin Biosynthesis CL(a-13:0/i-19:0/a-25:0/i-22:0) (SMP0047619, PW048525)

Organism: Homo sapiens
Category: Disease

Reactions:
1. NADH + Dihydroxyacetone phosphate + Hydrogen Ion => NAD + Glycerol 3-phosphate; catalyst: Glycerol-3-phosphate dehydrogenase [NAD(+)], cytoplasmic (GPD1)
2. Anteisotridecanoyl-CoA + Glycerol 3-phosphate => Coenzyme A + LPA(a-13:0/0:0); catalyst: Glycerol-3-phosphate acyltransferase 1, mitochondrial (GPAM)
3. LPA(a-13:0/0:0) + Isononadecanoyl-CoA => Coenzyme A + PA(a-13:0/i-19:0); catalyst: 1-acyl-sn-glycerol-3-phosphate acyltransferase epsilon (AGPAT5)
4. Cytidine triphosphate + PA(a-13:0/i-19:0) => CDP-DG(a-13:0/i-19:0) + Pyrophosphate; catalyst: Phosphatidate cytidylyltransferase 2 (CDS2); EC 2.7.7.41
5. CDP-DG(a-13:0/i-19:0) + Glycerol 3-phosphate => Cytidine monophosphate + PGP(a-13:0/i-19:0); catalyst: CDP-diacylglycerol--glycerol-3-phosphate 3-phosphatidyltransferase, mitochondrial (PGS1); EC 2.7.8.5
6. Water + PGP(a-13:0/i-19:0) => PG(a-13:0/i-19:0) + Phosphate; catalyst: Phosphatidylglycerophosphatase and protein-tyrosine phosphatase 1 (PTPMT1)
7. PG(a-13:0/i-19:0) + CDP-DG(a-25:0/i-22:0) => Cytidine monophosphate + CL(a-13:0/i-19:0/a-25:0/i-22:0); catalyst: Cardiolipin synthase (CRLS1)

Linked pathways:
Glycolysis via Dihydroxyacetone phosphate

Proteins:
Phosphatidate cytidylyltransferase 2 (CDS2, O95674); Cardiolipin synthase (CRLS1, Q9UJA2); CDP-diacylglycerol--glycerol-3-phosphate 3-phosphatidyltransferase, mitochondrial (PGS1, Q32NB8); Glycerol-3-phosphate acyltransferase 1, mitochondrial (GPAM, Q9HCL2); Glycerol-3-phosphate dehydrogenase [NAD(+)], cytoplasmic (GPD1, P21695); Phosphatidylglycerophosphatase and protein-tyrosine phosphatase 1 (PTPMT1, Q8WUK0); 1-acyl-sn-glycerol-3-phosphate acyltransferase epsilon (AGPAT5, Q9NUQ2)

Metabolites:
Anteisotridecanoyl-CoA; CDP-DG(a-13:0/i-19:0); CDP-DG(a-25:0/i-22:0); CL(a-13:0/i-19:0/a-25:0/i-22:0); Coenzyme A; Cytidine monophosphate; Cytidine triphosphate; Dihydroxyacetone phosphate; Glycerol 3-phosphate; Hydrogen Ion; Isononadecanoyl-CoA; LPA(a-13:0/0:0); NAD; NADH; PA(a-13:0/i-19:0); PG(a-13:0/i-19:0); PGP(a-13:0/i-19:0); Phosphate; Pyrophosphate; Water

Description:
Cardiolipin (CL) is an important component of the inner mitochondrial membrane where it constitutes about 20% of the total lipid composition. It is essential for the optimal function of numerous enzymes that are involved in mitochondrial energy metabolism. (Wikipedia) Cardiolipin biosynthesis occurs mainly in the mitochondria, but there also exists an alternative synthesis route for CDP-diacylglycerol that takes place in the endoplasmic reticulum. This second route may supplement this pathway. All membrane-localized enzymes are coloured dark green in the image. First, dihydroxyacetone phosphate (or glycerone phosphate) from glycolysis is used by the cytosolic enzyme glycerol-3-phosphate dehydrogenase [NAD(+)] to synthesize sn-glycerol 3-phosphate. Second, the mitochondrial outer membrane enzyme glycerol-3-phosphate acyltransferase esterifies an acyl-group to the sn-1 position of sn-glycerol 3-phosphate to form 1-acyl-sn-glycerol 3-phosphate (lysophosphatidic acid or LPA). Third, the enzyme 1-acyl-sn-glycerol-3-phosphate acyltransferase converts LPA into phosphatidic acid (PA or 1,2-diacyl-sn-glycerol 3-phosphate) by esterifying an acyl-group to the sn-2 position of the glycerol backbone. PA is then transferred to the inner mitochondrial membrane to continue cardiolipin synthesis. Fourth, magnesium-dependent phosphatidate cytidylyltransferase catalyzes the conversion of PA into CDP-diacylglycerol. Fifth, CDP-diacylglycerol--glycerol-3-phosphate 3-phosphatidyltransferase synthesizes phosphatidylglycerophosphate (PGP). Sixth, phosphatidylglycerophosphatase and protein-tyrosine phosphatase dephosphorylates PGP to form phosphatidylglycerol (PG). Last, cardiolipin synthase catalyzes the synthesis of cardiolipin by transferring a phosphatidyl group from a second CDP-diacylglycerol to PG. It requires a divalent metal cation cofactor. Newly synthesized cardiolipins undergo remodeling, a process carried out by the enzyme tafazzin. A mutated tafazzin gene disrupts this post-synthetic remodeling and causes Barth syndrome (BTHS), an X-linked human disease (PMID: 16973164). BTHS patients seem to lack acyl specificity and consequently, many potential cardiolipin species can exist (PMID: 16226238).

References:
PMID 16678169, PMID 21173190, PMID 22409430, PMID 18238778, PMID 16460752, PMID 24549054, PMID 7772607, PMID 14702039, PMID 17974005